One subsystem of E. coli iJR904 (bioasp/meneco-pp), a genome-scale metabolic model of an organism or community that the file does not name: 47 reactions.
The model file names no subsystems; reactions are grouped by the subsystem or pathway that their identifiers have in BiGG, VMH, KEGG or MetaCyc, so a group may be only a fragment of its pathway.

1. Adenylate kinase, EC 2.7.4.3
   AMP C10H12N5O7P + ATP C10H12N5O13P3 <=> 2 ADP C10H12N5O10P2  (cytosol)

2. Adentylate kinase (GTP), EC 2.7.4.10, 2.7.4.4
   AMP C10H12N5O7P + GTP C10H12N5O14P3 <=> ADP C10H12N5O10P2 + GDP C10H12N5O11P2  (cytosol)

3. Adentylate kinase (ITP)
   AMP C10H12N5O7P + ITP C10H11N4O14P3 <=> ADP C10H12N5O10P2 + IDP C10H11N4O11P2  (cytosol)

4. Adenylate cyclase, EC 4.6.1.1
   ATP C10H12N5O13P3 => CAMP C10H11N5O6P + Diphosphate  (cytosol)

5. AMP nucleosidase, EC 3.2.2.4
   AMP C10H12N5O7P + H2O => Alpha-D-Ribose 5-phosphate + Adenine  (cytosol)

6. Adenine deaminase, EC 3.5.4.2
   Adenine + H2O + H+ => Hypoxanthine + Ammonium  (cytosol)

7. Purine-nucleoside phosphorylase (Inosine), EC 2.4.2.1, 2.4.2.15
   Inosine + Phosphate <=> Hypoxanthine + Alpha-D-Ribose 1-phosphate  (cytosol)

8. Purine-nucleoside phosphorylase (Deoxyinosine), EC 2.4.2.1, 2.4.2.4
   Deoxyinosine + Phosphate <=> Hypoxanthine + 2-Deoxy-D-ribose 1-phosphate  (cytosol)

9. Thymidine phosphorylase, EC 2.4.2.2, 2.4.2.4
   Phosphate + Thymidine C10H14N2O5 <=> Thymine C5H6N2O2 + 2-Deoxy-D-ribose 1-phosphate  (cytosol)

10. Purine-nucleoside phosphorylase (Guanosine), EC 2.4.2.1, 2.4.2.15
   Guanosine + Phosphate <=> Alpha-D-Ribose 1-phosphate + Guanine  (cytosol)

11. Purine-nucleoside phosphorylase (Xanthosine), EC 2.4.2.-, 2.4.2.1
   Phosphate + Xanthosine <=> Alpha-D-Ribose 1-phosphate + Xanthine  (cytosol)

12. Pyrimidine-nucleoside phosphorylase (uracil), EC 2.4.2.2, 2.4.2.3
   Phosphate + Uridine <=> Alpha-D-Ribose 1-phosphate + Uracil  (cytosol)

13. Uracil phosphoribosyltransferase, EC 2.4.2.9
   5-Phospho-alpha-D-ribose 1-diphosphate + Uracil => UMP C9H11N2O9P + Diphosphate  (cytosol)

14. 5'-nucleotidase (UMP), EC 3.1.3.5
   H2O + UMP C9H11N2O9P => Uridine + Phosphate  (cytosol)

15. UMP kinase, EC 2.7.4.14, 2.7.4.22, 2.7.4.4
   ATP C10H12N5O13P3 + UMP C9H11N2O9P <=> ADP C10H12N5O10P2 + UDP C9H11N2O12P2  (cytosol)

16. Ribonucleoside-diphosphate reductase (UDP), EC 1.17.4.1
   Reduced thioredoxin + UDP C9H11N2O12P2 => H2O + Oxidized thioredoxin + DUDP C9H11N2O11P2  (cytosol)

17. Uridylate kinase (dUMP), EC 2.7.4.13, 2.7.4.4, 2.7.4.9
   ATP C10H12N5O13P3 + DUMP C9H11N2O8P <=> ADP C10H12N5O10P2 + DUDP C9H11N2O11P2  (cytosol)

18. Xanthine phosphoribosyltransferase, EC 2.4.2.22, 2.4.2.8
   5-Phospho-alpha-D-ribose 1-diphosphate + Xanthine => Diphosphate + Xanthosine 5'-phosphate  (cytosol)

19. Adenine phosphoribosyltransferase, EC 2.4.2.7, 2.4.2.8
   Adenine + 5-Phospho-alpha-D-ribose 1-diphosphate => Diphosphate + AMP C10H12N5O7P  (cytosol)

20. Ap4A hydrolase, EC 3.6.1.41
   P1,P4-Bis(5'-adenosyl) tetraphosphate + H2O => 2 ADP C10H12N5O10P2 + 2 H+  (cytosol)

21. Ap5A hydrolase, EC 3.6.1.61
   P1,P5-Bis(5'-adenosyl) pentaphosphate + H2O => ATP C10H12N5O13P3 + ADP C10H12N5O10P2 + 2 H+  (cytosol)

22. Cytosine deaminase, EC 3.5.4.1
   Cytosine + H2O + H+ => Ammonium + Uracil  (cytosol)

23. Deoxyadenylate kinase, EC 2.7.4.11, 2.7.4.13, 2.7.4.3
   ATP C10H12N5O13P3 + DAMP C10H12N5O6P <=> ADP C10H12N5O10P2 + DADP C10H12N5O9P2  (cytosol)

24. Insosine kinase, EC 2.7.1.73
   ATP C10H12N5O13P3 + Inosine => IMP C10H11N4O8P + ADP C10H12N5O10P2 + H+  (cytosol)

25. Nucleoside-diphosphate kinase (ATP:CDP), EC 2.7.4.6
   ATP C10H12N5O13P3 + CDP C9H12N3O11P2 <=> ADP C10H12N5O10P2 + CTP C9H12N3O14P3  (cytosol)

26. Nucleoside-diphosphate kinase (ATP:dTDP), EC 2.7.4.6
   ATP C10H12N5O13P3 + DTDP C10H13N2O11P2 <=> ADP C10H12N5O10P2 + DTTP C10H13N2O14P3  (cytosol)

27. Nucleoside triphosphate pyrophosphorylase (dttp), EC 3.6.1.19, 3.6.1.9
   DTTP C10H13N2O14P3 + H2O => H+ + DTMP C10H13N2O8P + Diphosphate  (cytosol)

28. Nucleoside-diphosphate kinase (ATP:dCDP), EC 2.7.4.6
   ATP C10H12N5O13P3 + DCDP C9H12N3O10P2 <=> ADP C10H12N5O10P2 + DCTP C9H12N3O13P3  (cytosol)

29. DCTP deaminase, EC 3.5.4.13
   DCTP C9H12N3O13P3 + H2O + H+ => Ammonium + DUTP C9H11N2O14P3  (cytosol)

30. 5'-nucleotidase (dCMP), EC 3.1.3.5, 3.1.3.89
   DCMP C9H12N3O7P + H2O => Deoxycytidine + Phosphate  (cytosol)

31. Deoxycytidine deaminase, EC 3.5.4.5
   Deoxycytidine + H2O + H+ => Ammonium + Deoxyuridine  (cytosol)

32. Deoxyuridine kinase (ATP:Deoxyuridine), EC 2.7.1.145, 2.7.1.21
   ATP C10H12N5O13P3 + Deoxyuridine => DUMP C9H11N2O8P + ADP C10H12N5O10P2 + H+  (cytosol)

33. 5'-nucleotidase (dAMP), EC 3.1.3.5, 3.1.3.89
   DAMP C10H12N5O6P + H2O => Phosphate + dad-2  (cytosol)

34. Deoxyadenosine deaminase, EC 3.5.4.4
   dad-2 + H2O + H+ => Deoxyinosine + Ammonium  (cytosol)

35. 5'-nucleotidase (AMP), EC 3.1.3.5
   AMP C10H12N5O7P + H2O => Adenosine + Phosphate  (cytosol)

36. Adenosine kinase, EC 2.7.1.20, 2.7.1.74
   Adenosine + ATP C10H12N5O13P3 => ADP C10H12N5O10P2 + H+ + AMP C10H12N5O7P  (cytosol)

37. Nucleoside triphosphate pyrophosphorylase (gtp), EC 3.6.1.-, 3.6.1.8, 3.6.1.9
   GTP C10H12N5O14P3 + H2O => H+ + GMP C10H12N5O8P + Diphosphate  (cytosol)

38. Guanylate kinase (GMP:ATP), EC 2.7.4.8
   ATP C10H12N5O13P3 + GMP C10H12N5O8P <=> ADP C10H12N5O10P2 + GDP C10H12N5O11P2  (cytosol)

39. 5'-nucleotidase (GMP), EC 3.1.3.5
   GMP C10H12N5O8P + H2O => Guanosine + Phosphate  (cytosol)

40. Nucleoside triphosphate pyrophosphorylase (utp), EC 3.6.1.8, 3.6.1.9
   H2O + UTP C9H11N2O15P3 => H+ + UMP C9H11N2O9P + Diphosphate  (cytosol)

41. Nucleoside triphosphate tripolyhydrolase
   GTP C10H12N5O14P3 + H2O => Guanosine + Inorganic triphosphate  (cytosol)

42. Ribonucleoside-diphosphate reductase (ADP), EC 1.17.4.1
   ADP C10H12N5O10P2 + Reduced thioredoxin => H2O + Oxidized thioredoxin + DADP C10H12N5O9P2  (cytosol)

43. Ribonucleoside triphosphate reductase  GTP, EC 1.17.4.2
   GTP C10H12N5O14P3 + Reduced thioredoxin => H2O + Oxidized thioredoxin + DGTP C10H12N5O13P3  (cytosol)

44. Nucleoside triphosphate tripolyhydrolase, EC 3.1.5.1
   DGTP C10H12N5O13P3 + H2O => Deoxyguanosine + Inorganic triphosphate  (cytosol)

45. Cytidine deaminase, EC 3.5.4.5
   Cytidine + H2O + H+ => Uridine + Ammonium  (cytosol)

46. Cytidine kinase (GTP), EC 2.7.1.213, 2.7.1.48
   Cytidine + GTP C10H12N5O14P3 => H+ + CMP C9H12N3O8P + GDP C10H12N5O11P2  (cytosol)

47. 5'-nucleotidase (CMP), EC 3.1.3.5, 3.1.3.91
   CMP C9H12N3O8P + H2O => Phosphate + Cytidine  (cytosol)

Subsystem: Nucleotide Salvage Pathway